Lactobacillus plantarum strain RI-139 (Tjmoutinho/Lactobacillus): Arginine and proline metabolism
Organism: Lactiplantibacillus plantarum
21 reactions and 18 genes.
The model file names no subsystems; reactions are grouped by the subsystem or pathway that their identifiers have in BiGG, VMH, KEGG or MetaCyc, so a group may be only a fragment of its pathway.

reaction | equation | compartment | EC | gene rule | PMID
rxn02090_c: Creatinine iminohydrolase | H2O + H+ + Creatinine <=> NH3 + N-Methylhydantoin | cytosol | 3.5.4.1, 3.5.4.21 | 1590_._377_._peg_._2571 | -
rxn01635_c: 1-Pyrroline-4-hydroxy-2-carboxylate aminohydrolase (decyclizing) | NH3 + 2,5-Dioxopentanoate => H2O + H+ + 1-Pyrroline-4-hydroxy-2-carboxylate | cytosol | 3.5.4.22 | 1590_._377_._peg_._2573 | -
rxn05127_c: gamma-glutamyl-gamma aminobutyric acid dehydrogenase | H2O + NADP + gamma-glutamyl-gamma-butyraldehyde => NADPH + 2 H+ + gamma-Glutamyl-GABA | cytosol | 1.2.1.- | 1590_._377_._peg_._565 | -
rxn01637_c: N2-Acetyl-L-ornithine:2-oxoglutarate aminotransferase | 2-Oxoglutarate + N-Acetylornithine <=> L-Glutamate + 2-Acetamido-5-oxopentanoate | cytosol | 2.6.1.11 | 1590_._377_._peg_._1145 | -
rxn00179_c: ATP:L-glutamate 5-phosphotransferase | ATP + L-Glutamate <=> ADP + L-Glutamyl 5-phosphate | cytosol | 2.7.2.11 | 1590_._377_._peg_._71 | -
rxn02373_c: L-glutamate-5-semialdehyde:NADP+ 5-oxidoreductase (phosphorylating) | NADPH + H+ + L-Glutamyl 5-phosphate => NADP + Phosphate + L-Glutamate5-semialdehyde | cytosol | 1.2.1.41 | 1590_._377_._peg_._70 | -
rxn02374_c: L-glutamate 5-semialdehyde dehydratase (spontaneous) | L-Glutamate5-semialdehyde => H2O + H+ + 1-Pyrroline-5-carboxylate | cytosol | - | - | -
rxn00931_c: L-Proline:NADP+ 5-oxidoreductase | NADP + L-Proline <=> NADPH + 2 H+ + 1-Pyrroline-5-carboxylate | cytosol | 1.5.1.2 | 1590_._377_._peg_._2314 | -
rxn00929_c: L-Proline:NAD+ 5-oxidoreductase | NAD + L-Proline <=> NADH + 2 H+ + 1-Pyrroline-5-carboxylate | cytosol | 1.5.1.2 | 1590_._377_._peg_._2314 | -
rxn00192_c: Acetyl-CoA:L-glutamate N-acetyltransferase | Acetyl-CoA + L-Glutamate => CoA + H+ + N-Acetyl-L-glutamate | cytosol | 2.3.1.1 | 1590_._377_._peg_._1147 | -
rxn01636_c: N2-Acetyl-L-ornithine:L-glutamate N-acetyltransferase | L-Glutamate + N-Acetylornithine <=> Ornithine + N-Acetyl-L-glutamate | cytosol | 2.3.1.35 | 1590_._377_._peg_._1147 | -
rxn00470_c: L-ornithine carboxy-lyase (putrescine-forming) | Ornithine + H+ => CO2 + Putrescine | cytosol | 4.1.1.17 | 1590_._377_._peg_._2350 | -
rxn01461_c: L-Arginine:4-aminobutanoate amidinotransferase | L-Arginine + GABA <=> Ornithine + 4-Guanidinobutanoate | cytosol | 2.1.4.1 | 1590_._377_._peg_._539 or 1590_._377_._peg_._806 | -
rxn01019_c: Carbamoyl-phosphate:L-ornithine carbamoyltransferase | Ornithine + Carbamoylphosphate => Phosphate + H+ + Citrulline | cytosol | 2.1.3.3 | 1590_._377_._peg_._1144 | -
rxn01917_c: ATP:N-acetyl-L-glutamate 5-phosphotransferase | ATP + N-Acetyl-L-glutamate <=> ADP + n-acetylglutamyl-phosphate | cytosol | 2.7.2.8 | 1590_._377_._peg_._1146 or 1590_._377_._peg_._1146 | -
rxn02465_c: N-acetyl-L-glutamate-5-semialdehyde:NADP+ 5-oxidoreductase (phosphrylating) | NADPH + H+ + n-acetylglutamyl-phosphate => NADP + Phosphate + 2-Acetamido-5-oxopentanoate | cytosol | 1.2.1.38 | 1590_._377_._peg_._1148 | -
rxn02275_c: 4-Guanidinobutanamide amidohydrolase | H2O + 4-Guanidinobutanamide => NH3 + 4-Guanidinobutanoate | cytosol | 3.5.1.4 | 1590_._377_._peg_._1222 | -
rxn05012_c: carbamoyl-phosphate:N2-acetyl-L-ornithine carbamoyltransferase | Carbamoylphosphate + N-Acetylornithine => Phosphate + H+ + N-Acetyl-L-citrulline | cytosol | 2.1.3.9 | 1590_._377_._peg_._1779 or 1590_._377_._peg_._807 | -
rxn01459_c: 4-Aminobutyraldehyde:NAD+ oxidoreductase | H2O + NADP + 4-Aminobutanal => NADPH + 2 H+ + GABA | cytosol | 1.2.1.3 | 1590_._377_._peg_._46 | -
rxn01851_c: 4-aminobutanal:NAD+ 1-oxidoreductase | H2O + NAD + 4-Aminobutanal => NADH + 2 H+ + GABA | cytosol | 1.2.1.-, 1.2.1.19, 1.2.1.3 | 1590_._377_._peg_._46 or 1590_._377_._peg_._565 | -
rxn05126_c: rxn05126 | H2O + NAD + gamma-glutamyl-gamma-butyraldehyde => NADH + 2 H+ + gamma-Glutamyl-GABA | cytosol | 1.2.1.- | 1590_._377_._peg_._565 | -